Galactose metabolism in Bacillus cereus HuA3 9
Subsystem of AGORA2 Bacillus cereus HuA3 9, a genome-scale metabolic model of Bacillus cereus HuA3 9, version 2.01. It holds 8 reactions and 22 genes.

1. 2-dehydro-3-deoxy-6-phosphogalactonate aldolase (DDPGALA), EC 4.1.2.21
   2-Dehydro-3-deoxy-D-galactonate 6-phosphate ⇌ Glyceraldehyde 3-phosphate + Pyruvate  (cytosol)
   Genes: IGA_RS10680 or WP_002063868.1 or WP_016095194.1

2. Galactose-1-Phosphate Uridylyltransferase (GALT), EC 2.7.7.10, 2.7.7.64
   D-galactopyranose 1-phosphate + H+ + UTP ⇌ Diphosphate + UDP-D-galactose(2-)  (cytosol)
   Genes: IGA_RS09595

3. UDPglucose 4-Epimerase (UDPG4E), EC 5.1.3.2
   UDPglucose ⇌ UDP-D-galactose(2-)  (cytosol)
   Genes: IGA_RS23730 or IGA_RS23755 or WP_016097035.1 or WP_002188273.1 or IGA_RS29920 or IGA_RS05490 or IGA_RS24680

4. UTP-Glucose-1-Phosphate Uridylyltransferase (GALU), EC 2.7.7.9
   D-Glucose 1-phosphate + H+ + UTP ⇌ Diphosphate + UDPglucose  (cytosol)
   Genes: WP_002067929.1 or IGA_RS26230 or IGA_RS24630 or WP_016096502.1

5. 3-Ketolactose galactohydrolase (KLGH)
   3-Ketolactose + H2O ⇌ 3-Keto-beta-D-galactose + beta D-glucose  (cytosol)
   Genes: IGA_RS15295 or IGA_RS31030 or WP_016096270.1

6. b-galactosidase (LACZ), EC 3.2.1.23
   H2O + Lactose → D-Galactose + D-glucose  (cytosol)
   Genes: (IGA_RS15295 or WP_016096270.1 or IGA_RS31030) or (IGA_RS31030 or WP_016096270.1 or IGA_RS15295)

7. L-galactose:NAD+ 1-oxidoreductase (LGALOR)
   L-Galactose + NAD+ ⇌ L-Galactono-1,4-lactone + H+ + NADH  (cytosol)
   Genes: WP_016096796.1 or WP_016096157.1 or WP_016095610.1

8. 1,4-Lactone hydroxyacylhydrolase (LHAH)
   1,4-Lactone + H2O ⇌ 4-Hydroxyacid + H+  (cytosol)
   Genes: WP_002009665.1